Starch and sucrose metabolism in Lactobacillus fermentum IFO 3956
Subsystem of AGORA 1.03 Lactobacillus fermentum IFO 3956, a genome-scale metabolic model of Lactobacillus fermentum IFO 3956. It holds 13 reactions and 3 genes.

1. Maltodextrin glucosidase (dextrin)
   Dextrin + 5 H2O → 6 D-glucose  (cytosol)
   Genes: 334390.12.peg.848

2. Maltose phosphorylase
   Maltose + phosphate ⇌ beta D-Glucose 1-phosphate + D-glucose  (cytosol)
   Genes: 334390.12.peg.26 and 334390.12.peg.26

3. alpha,alpha-Trehalose:orthophosphate beta-D-glucosyltransferase
   phosphate + Trehalose ⇌ beta D-Glucose 1-phosphate + D-glucose  (cytosol)
   Genes: 334390.12.peg.26 and 334390.12.peg.26

4. beta-fructofuranosidase, EC 3.2.1.26
   H2O + Sucrose 6-phosphate → D-Fructose + D-Glucose 6-phosphate  (cytosol)

5. Isomaltose 6-alpha-D-glucanohydrolase
   H2O + Isomaltose, Brachiose → 2 D-glucose  (cytosol)
   Genes: 334390.12.peg.848

6. maltose-6-phosphate hydrolase
   H2O + Maltose 6-phosphate → D-Glucose 6-phosphate + D-glucose  (cytosol)

7. Maltodextrin glucosidase (maltoheptaose), EC 3.2.1.20
   H2O + maltoheptaose → D-glucose + Maltohexaose  (cytosol)
   Genes: 334390.12.peg.848

8. Maltodextrin glucosidase (maltohexaose), EC 3.2.1.20
   H2O + Maltohexaose → D-glucose + maltopentaose  (cytosol)
   Genes: 334390.12.peg.848

9. Maltodextrin glucosidase (maltopentaose), EC 3.2.1.20, 3.2.1.74
   H2O + maltopentaose → D-glucose + Maltotetraose  (cytosol)
   Genes: 334390.12.peg.848

10. Maltodextrin glucosidase (maltotetraose)
   H2O + Maltotetraose → D-glucose + maltotriose  (cytosol)
   Genes: 334390.12.peg.848

11. Maltodextrin Glucosidase (Maltotriose), EC 3.2.1.20
   H2O + maltotriose → D-glucose + Maltose  (cytosol)
   Genes: 334390.12.peg.848

12. Alpha-Glucosidase, EC 3.2.1.20
   H2O + Maltose → 2 D-glucose  (cytosol)
   Genes: 334390.12.peg.848

13. maltose O-acetyltransferase, EC 2.3.1.79
   Acetyl-CoA + Maltose ⇌ Acetyl-maltose + CoA  (cytosol)
   Genes: 334390.12.peg.720

Genes: 334390.12.peg.848, 334390.12.peg.720, 334390.12.peg.26